419015.54 (emmamglass/ProbioticsAndWomensHealth), a genome-scale metabolic model of Alloscardovia omnicolens: subsystems with one or two reactions
The model file names no subsystems; reactions are grouped by the subsystem or pathway that their identifiers have in BiGG, VMH, KEGG or MetaCyc, so a group may be only a fragment of its pathway.
Identifiers like bbp:BBPR_1009 are KEGG genes, often of other species, which seem to stand in for this genome's matching genes.

1. Itaconate--CoA ligase (ADP-forming), EC 6.2.1.5
   Itaconate + ATP + CoA <=> Itaconyl-CoA + ADP + Phosphate  (cytosol)
   Genes: bbp:BBPR_1009 or bcho:BcFMB_07320
Subsystem: C5-Branched dibasic acid metabolism

1. 1D-myo-Inositol 1-phosphate phosphohydrolase, EC 3.1.3.25
   Inositol 1-phosphate + H2O => L-Inositol + Phosphate  (cytosol)
   Genes: bact:AB656_03530
2. 1D-myo-Inositol 4-phosphate phosphohydrolase, EC 3.1.3.25
   Inositol 4-phosphate + H2O => Phosphate + L-Inositol  (cytosol)
   Genes: bact:AB656_03530
Subsystem: Inositol phosphate metabolism

1. ATP:carbamate phosphotransferase, EC 2.7.2.2
   Carbamate + ATP <=> ADP + Carbamoylphosphate  (cytosol)
   Genes: cmed:FE773_04890 or bbi:BBIF_1245 or blm:BLLJ_1378 or haxi:HAALTHF_04080n
2. reduced ferredoxin:dinitrogen oxidoreductase (ATP-hydrolysing), EC 1.18.6.1
   N2 + 16 H2O + 16 ATP + 8 Reducedferredoxin <=> 16 ADP + 16 Phosphate + 2 NH3 + 6 H+ + 8 Oxidizedferredoxin + H2  (cytosol)
   Genes: cbe:Cbei_1999
Subsystem: Nitrogen metabolism

1. (R)-Prunasin beta-D-glucohydrolase, EC 3.2.1.118
   H2O + (R)-Prunasin <=> Mandelonitrile + ALPHA-D-GLUCOSE  (cytosol)
   Genes: bde:BDP_2254 or bang:BBAG_1200 or noa:BKM31_32915 or bgx:ESN35_00490 or pdo:PSDT_0013 or bsca:BBSC_0883 or sij:SCIP_1053 or now:GBF35_11770 or bde:BDP_1676 or rgn:RGna_12095 or bbrj:B7017_0124 or blf:BLIF_1964 or bsca:BBSC_2550 or cej:GC089_06650 or bsca:BBSC_0825
2. amygdalin beta-glucosidase, EC 3.2.1.117
   (R)-Prunasin + ALPHA-D-GLUCOSE <=> (R)-Amygdalin + H2O  (cytosol)
   Genes: bde:BDP_2254 or bang:BBAG_1200 or noa:BKM31_32915 or bgx:ESN35_00490 or pdo:PSDT_0013 or bsca:BBSC_0883 or sij:SCIP_1053 or now:GBF35_11770 or bde:BDP_1676 or rgn:RGna_12095 or bbrj:B7017_0124 or blf:BLIF_1964 or bsca:BBSC_2550 or cej:GC089_06650 or bsca:BBSC_0825
Subsystem: Cyanoamino acid metabolism

1. Beta-D-Glucosyl-2-Coumarinate Glucohydrolase, EC 3.2.1.21
   beta-D-Glucosyl-2-coumarinate + H2O <=> beta-D-Glucose + 2-Coumarinate  (cytosol)
   Genes: bde:BDP_2254 or bang:BBAG_1200 or noa:BKM31_32915 or bgx:ESN35_00490 or pdo:PSDT_0013 or bsca:BBSC_0883 or sij:SCIP_1053 or now:GBF35_11770 or bde:BDP_1676 or rgn:RGna_12095 or bbrj:B7017_0124 or blf:BLIF_1964 or bsca:BBSC_2550 or cej:GC089_06650 or bsca:BBSC_0825
2. S-Adenosyl-L-Methionine:Caffeoyl-Coa 3-O-Methyltransferase, EC 2.1.1.104
   5-Hydroxyferuloyl-CoA + S-Adenosyl-L-methionine <=> Sinapoyl-CoA + S-Adenosyl-homocysteine + H+  (cytosol)
   Genes: fae:FAES_4609
Subsystem: Phenylpropanoid biosynthesis

1. 1-deoxy-1-imino-D-erythrose 4-phosphate synthase, EC 2.2.1.1
   Aminofructose 6-phosphate + ribose-5-phosphate <=> Iminoerythrose 4-phosphate + Sedoheptulose7-phosphate  (cytosol)
   Genes: sij:SCIP_0664
Subsystem: Biosynthesis of ansamycins

1. GDPmannose:dolichyl-phosphate O-beta-D-mannosyltransferase, EC 2.4.1.83
   GDP-mannose + Dolichyl phosphate + H+ <=> Dolichyl phosphate D-mannose + GDP  (cytosol)
   Genes: dalk:DSCA_11400
2. Dolichyl-phosphate beta-glucosyltransferase, EC 2.4.1.117
   UDP-glucose + H+ + Dolichyl phosphate <=> Dolichyl beta-D-glucosyl phosphate + UDP  (cytosol)
   Genes: ppd:Ppro_2693
Subsystem: N-Glycan biosynthesis

1. Udp-N-Acetyl-D-Glucosamine:Undecaprenyl-Phosphate N-Acetyl-D-Glucosamine Phosphotransferase, EC 2.7.8.33
   UDP-N-acetylglucosamine + Undecaprenylphosphate <=> UMP + Undecaprenyl diphospho N-acetyl-glucosamine  (cytosol)
   Genes: badl:BADO_0464
Subsystem: enterobacterial common antigen biosynthesis

1. 4-amino-5-aminomethyl-2-methylpyrimidine aminohydrolase, EC 3.5.99.2
   NH3 + Toxopyrimidine => (4-amino-2-methylpyrimidin-5-yl)methanaminium + H2O + H+  (cytosol)
   Genes: ruk:A4V00_18115 or bly:A2T55_03760
Subsystem: base-degraded thiamine salvage

1. S-Methyl-5'-Thioadenosine Amidohydrolase, EC 3.5.4.31
   5-Methylthioadenosine + H2O + H+ <=> 5'-Deoxy-5'-methylthioinosine + NH3  (cytosol)
   Genes: gph:GEMMAAP_04015
Subsystem: S-methyl-5'-thioadenosine degradation III

1. cis-3-Chloro-2-propene-1-ol:NAD+ oxidoreductase, EC 1.1.1.1
   cis-3-Chloro-2-propene-1-ol + NAD <=> cis-3-Chloroallyl aldehyde + NADH + H+  (cytosol)
   Genes: gvg:HMPREF0421_20841 or nir:NSED_06790 or std:SPPN_10495 or pdo:PSDT_1346 or mdx:BTO20_12475
2. Reduced Ferredoxin:Acetylene Oxidoreductase (Atp-Hydrolysing), EC 1.18.6.1
   Ethyne + H2O + ATP + H+ + Reducedferredoxin <=> Ethylene + ADP + Phosphate + Oxidizedferredoxin  (cytosol)
   Genes: cbe:Cbei_1999
Subsystem: Chloroalkane and chloroalkene degradation

1. Alcohol:Nad+ Oxidoreductase, EC 1.1.1.1
   (2-Naphthyl)methanol + NAD <=> 2-Naphthaldehyde + NADH + H+  (cytosol)
   Genes: gvg:HMPREF0421_20841 or nir:NSED_06790 or std:SPPN_10495 or pdo:PSDT_1346 or mdx:BTO20_12475
2. 1-Hydroxymethylnaphthalene:Nad+ Oxidoreductase, EC 1.1.1.1
   1-Naphthalenemethanol + NAD <=> 1-Naphthaldehyde + NADH + H+  (cytosol)
   Genes: gvg:HMPREF0421_20841 or nir:NSED_06790 or std:SPPN_10495 or pdo:PSDT_1346 or mdx:BTO20_12475
Subsystem: Naphthalene degradation

1. primary_alcohol:NAD+ oxidoreductase, EC 1.1.1.1, 1.1.1.71
   1-Alcohol + NAD <=> RCHO + NADH + H+  (cytosol)
   Genes: gvg:HMPREF0421_20841 or nir:NSED_06790 or std:SPPN_10495 or pdo:PSDT_1346 or mdx:BTO20_12475
2. Acetyl-Coa C-Acyltransferase, Putative / 3-Ketoacyl-Coa Thiolase, Putative, EC 2.3.1.9
   2 Acetyl-CoA <=> CoA + Acetoacetyl-CoA  (cytosol)
   Genes: sij:SCIP_0384
Subsystem: Fatty Acid Degradation

1. Retinol Dehydrogenase, EC 1.1.1.1, 1.1.1.105
   Retinol + NAD <=> Retinal + NADH + H+  (cytosol)
   Genes: gvg:HMPREF0421_20841 or nir:NSED_06790 or std:SPPN_10495 or mdx:BTO20_12475
Subsystem: Retinol metabolism

1. ALAR, EC 5.1.1.1
   L-Alanine <=> D-Alanine  (cytosol)
   Genes: clw:CLAC_02295 or sij:SCIP_0890 or aft:BBF96_00295 or rrs:RoseRS_2559
2. ALAALAr, EC 6.3.2.4
   ATP + 2 D-Alanine => ADP + Phosphate + H+ + Ala-Ala  (cytosol)
   Genes: bast:BAST_1684 or btp:D805_0277
Subsystem: D-Alanine metabolism

1. 4-isopropenyl-7-methyloxepan-2-one lactonohydrolase, EC 3.1.1.83
   (4S,7R)-4-Isopropenyl-7-methyl-2-oxo-oxepanone + H2O => (3S)-6-Hydroxy-3-isopropenyl-heptanoate + H+  (cytosol)
   Genes: pdo:PSDT_0042
Subsystem: Limonene and pinene degradation

1. epsilon-Caprolactone lactonohydrolase, EC 3.1.1.-, 3.1.1.17
   2-Oxepanone + H2O => 6-Hydroxyhexanoate + H+  (cytosol)
   Genes: pdo:PSDT_0042
Subsystem: Caprolactam degradation

1. Carbonic acid hydro-lyase, EC 4.2.1.1
   H+ + H2CO3 <=> H2O + CO2  (cytosol)
   Genes: pdo:PSDT_1417
Subsystem: cyanate degradation

1. Glu-Trna(Gln):L-Glutamine Amido-Ligase(Adp-Forming), EC 6.3.5.7
   Glu-tRNA(Gln) + H2O + ATP + L-Glutamine <=> Gln-tRNA(Gln) + ADP + Phosphate + L-Glutamate + H+  (cytosol)
   Genes: pdo:PSDT_1031 or gvg:HMPREF0421_20065 or bsca:BBSC_0289
2. Asp-tRNA(Asn):L-glutamine amido-ligase (ADP-forming), EC 6.3.5.6
   Asn-tRNA(Asn) + ADP + Phosphate + L-Glutamate + 2 H+ <=> Asp-tRNA(Asn) + H2O + ATP + L-Glutamine  (cytosol)
   Genes: pdo:PSDT_1031 or gvg:HMPREF0421_20065 or bsca:BBSC_0289
Subsystem: Aminoacyl-tRNA biosynthesis

1. Acrylamidase, EC 3.5.1.4
   Acrylamide + H2O => Acrylate + NH3  (cytosol)
   Genes: lagg:B0E33_10030 or vei:Veis_0353
Subsystem: Styrene degradation

1. FMN reductase, EC 1.5.1.-, 1.5.1.29, 1.5.1.38
   NADPH + FMN + H+ <=> FMNH2 + NADP  (cytosol)
   Genes: bpsc:BBPC_1740
Subsystem: Butirosin and neomycin biosynthesis

1. 3-Ketolactose Hydrolase, EC 3.2.1.23
   3-Ketolactose + H2O <=> 3-Keto-beta-D-galactose + beta-D-Glucose  (cytosol)
   Genes: bdn:BBDE_1563 or bde:BDP_0222
Subsystem: lactose degradation II

1. ATP:molybdopterin adenylyltransferase, EC 2.7.7.75
   Molybdopterin + ATP <=> 5'-O-{[({[(5aR,8R,9aR)-2-amino-4-oxo-6-sulfanyl-7-sulfido-3,5,5a,8,9a,10-hexahydro-4H-pyrano[3,2-g]pteridin-8-yl]methoxy}phosphinato)oxy]phosphinato}adenosine + PPi  (cytosol)
   Genes: rpne:NCTC8284_03738
2. Adenylyl-Molybdopterin:Molybdate Molybdate Transferase (Amp-Forming), EC 2.10.1.1
   Molybdate + 5'-O-{[({[(5aR,8R,9aR)-2-amino-4-oxo-6-sulfanyl-7-sulfido-3,5,5a,8,9a,10-hexahydro-4H-pyrano[3,2-g]pteridin-8-yl]methoxy}phosphinato)oxy]phosphinato}adenosine + H+ <=> Mo-molybdopterin + H2O + AMP  (cytosol)
   Genes: iva:Isova_2221 or lxl:KDY119_02433 or aai:AARI_04680
Subsystem: molybdenum cofactor biosynthesis

1. 5-fluoromuconolactone lactonohydrolase, EC 3.1.1.45
   5-Fluoromuconolactone + H2O <=> F- + 2 H+ + Maleylacetate  (cytosol)
   Genes: llu:AKJ09_01258
2. 4-fluoromuconolactone lactonohydrolase, EC 3.1.1.45
   4-Fluoromuconolactone + H2O <=> 2 H+ + F- + Maleylacetate  (cytosol)
   Genes: llu:AKJ09_01258
Subsystem: Fluorobenzoate degradation

1. Dienelactone Hydrolase, EC 3.1.1.45
   2-Chloro-5-methyl-cis-dienelactone + H2O <=> 2-Chloro-5-methylmaleylacetate + H+  (cytosol)
   Genes: llu:AKJ09_01258
2. Dienelactone Hydrolase, EC 3.1.1.45
   3-Chloro-2-methylmaleylacetate + H+ => 3-Chloro-2-methyldienelactone + H2O  (cytosol)
   Genes: llu:AKJ09_01258
Subsystem: Toluene degradation

1. Hydroxymethylglutaryl Coa Synthase, Mitochondrial, EC 2.3.3.10, 4.1.3.5
   Acetoacetyl-CoA + H2O + Acetyl-CoA => HMG-CoA + CoA + H+  (cytosol)
   Genes: lca:LSEI_1785
Subsystem: Synthesis and degradation of ketone bodies

1. Biotin:CoA ligase (AMP-forming), EC 6.2.1.11, 6.3.4.10, 6.3.4.11
   BIOT + ATP => Biotinyl-5-AMP + PPi  (cytosol)
   Genes: nja:NSJP_2971
2. Biotinyl-5'-AMP:apo-[carboxylase] ligase (AMP-forming), EC 6.3.4.10, 6.3.4.11, 6.3.4.15
   Apo-[carboxylase] + Biotinyl-5-AMP <=> Holo-[carboxylase] + AMP + 2 H+  (cytosol)
   Genes: nja:NSJP_2971
Subsystem: Biotin metabolism

1. 4-Carboxymuconolactone carboxy-lyase, EC 4.1.1.44
   4-Carboxymuconolactone + H+ => 3-oxoadipate-enol-lactone + CO2  (cytosol)
   Genes: cvt:B843_02680 or col:AM608_10115
2. Catechol:oxygen 2,3-oxidoreductase(decyclizing), EC 1.13.11.2
   O2 + Catechol => 2-Hydroxymuconic semialdehyde + H+  (cytosol)
Subsystem: Benzoate degradation

1. ATP:lipoate adenylyltransferase, EC 2.7.7.63
   (R)-Lipoic acid + ATP => PPi + Lipoyl-AMP  (cytosol)
   Genes: haa:A5892_02440
2. rxn07585, EC 2.7.7.63
   Lipoyl-AMP + Apoprotein <=> Protein N6-(lipoyl)lysine + AMP + 2 H+  (cytosol)
   Genes: haa:A5892_02440
Subsystem: Lipoic acid metabolism

1. Udp-2,3-Bis(3-Hydroxytetradecanoyl)Glucosamine:2,3-Bis-(3-Hydroxytetradecanoyl)-Alpha-D-Glucosaminyl-1-Phosphate 2,3-Bis(3-Hydroxytetradecanoyl)-Glucosaminyltransferase, EC 2.4.1.182
   UDP-2,3-bis(3-hydroxytetradecanoyl)glucosamine + Lipid X <=> Lipid A disaccharide + UDP  (cytosol)
   Genes: bacc:BRDCF_p905
Subsystem: Lipopolysaccharide biosynthesis

1. Acetyl-Coa C-Acyltransferase, Putative / 3-Ketoacyl-Coa Thiolase, Putative, EC 2.3.1.16, 2.3.1.9
   Acetyl-CoA + Butyryl-CoA <=> 3-Oxohexanoyl-CoA + CoA  (cytosol)
   Genes: sij:SCIP_0384
Subsystem: Fatty acid elongation

1. Pyruvate Dehydrogenase, EC 1.2.1.-, 1.2.1.M10, 1.2.4.1
   NAD + CoA + Pyruvate <=> NADH + CO2 + Acetyl-CoA  (cytosol)
   Genes: sij:SCIP_0493
Subsystem: pyruvate fermentation to acetate and lactate I

1. 2-Oxoglutarate dehydrogenase complex, EC 1.2.1.M9, 1.2.4.2, 1.8.1.4
   NAD + CoA + 2-Oxoglutarate <=> NADH + CO2 + Succinyl-CoA  (cytosol)
   Genes: sij:SCIP_0493
Subsystem: superpathway of cytosolic glycolysis (plants), pyruvate dehydrogenase and TCA cycle

1. 2',7-dihydroxy-4',5'-methylenedioxyisoflavone reductase, EC 1.3.1.45
   Vestitone + NADP <=> 2'-Hydroformononetin + NADPH + 2 H+  (cytosol)
   Genes: ddr:Deide_23520
Subsystem: Isoflavonoid biosynthesis

1. Estrone 3-sulfate sulfohydrolase, EC 3.1.6.1, 3.1.6.2
   Estrone 3-sulfate + H2O => Estrone + Sulfate + H+  (cytosol)
   Genes: vir:X953_15095
Subsystem: Steroid hormone biosynthesis

1. alkanesulfonate, reduced-FMN:oxygen oxidoreductase, EC 1.14.14.5
   Alkanesulfonate + O2 + FMNH2 <=> H2O + FMN + Sulfite + RCHO  (cytosol)
   Genes: pam:PANA_1376
2. L-Homocysteine Hydrogen-Sulfide-Lyase (Deaminating; 2-Oxobutanoate-Forming), EC 4.4.1.2
   H2O + Homocysteine => NH3 + H+ + 2-Oxobutyrate + H2S  (cytosol)
Subsystem: Sulfur metabolism

1. Acetate Kinase (Ec:2.7.2.1), EC 2.7.2.15
   ATP + Acetate <=> ADP + Acetylphosphate  (cytosol)
   Genes: pdo:PSDT_0919
2. Acetyl-Coa:Phosphate Acetyltransferase, EC 2.3.1.8
   Phosphate + Acetyl-CoA <=> CoA + Acetylphosphate  (cytosol)
   Genes: sij:SCIP_0555
Subsystem: Taurine and hypotaurine metabolism

1. rxn46208_c
   4-Hydroxy-2-oxovalerate <=> (2Z)-2-hydroxypenta-2,4-dienoate + H2O  (cytosol)
Subsystem: superpathway of aromatic compound degradation via 3-oxoadipate

1. rxn46348_c, EC 1.3.1.101
   8 NAD(P)+ + (2S)-2,3-bis{[(3R,7R,11R)-3,7,11,15-tetramethylhexadecyl]oxy}propyl phosphate <=> 2,3-Bis-O-(geranylgeranyl)glycerol 1-phosphate + 8 NADH-P-OR-NOP + 8 H+  (cytosol)
2. rxn45744_c
   16 Oxidized-ferredoxins + (2S)-2,3-bis{[(3R,7R,11R)-3,7,11,15-tetramethylhexadecyl]oxy}propyl phosphate <=> 16 H+ + 2,3-Bis-O-(geranylgeranyl)glycerol 1-phosphate + 16 Reduced-ferredoxins  (cytosol)
Subsystem: archaetidylserine and archaetidylethanolamine biosynthesis

1. L-Aspartate-4-Semialdehyde Hydro-Lyase (Adding Pyruvate And Cyclizing), EC 4.2.1.52
   Pyruvate + L-Aspartate4-semialdehyde => Dihydrodipicolinate + 2 H2O + H+  (cytosol)
Subsystem: L-lysine biosynthesis I

1. benzene-1,4-diol synthase, EC 3.5.4.-
   p-Aminophenol + H2O + H+ <=> NH3 + Quinol  (cytosol)
Subsystem: 4-aminophenol degradation

1. rxn41021_c, EC 3.7.1.9
   2-Hydroxymuconic semialdehyde + H2O => (2Z)-2-hydroxypenta-2,4-dienoate + Formate + H+  (cytosol)
Subsystem: catechol degradation to 2-hydroxypentadienoate I

1. rxn41088_c
   Isobutyryl-CoA + 9 NADPH + 8 H+ + 2 Malonyl-acyl-carrierprotein- <=> (E)-8-methyl-6-nonenoate + 5 H2O + 9 NADP + CoA + 2 ACP  (cytosol)
2. RXN-8926
   3 H2O + H+ + Isobutyryl-CoA + 2 Malonyl-acyl-carrierprotein- <=> 4 O2 + CoA + 2 ACP + (E)-8-methyl-6-nonenoate  (cytosol)
Subsystem: capsaicin biosynthesis

1. Farnesyl Diphosphate:Isopentenyl Diphosphate Farnesyl Cistransferase, EC 2.5.1.-
   Isopentenyldiphosphate + Farnesyldiphosphate => trans,trans,cis-Geranylgeranyl diphosphate + PPi + H+  (cytosol)
Subsystem: rubber biosynthesis

1. Udp-N-Acetyl-D-Mannosamine:N-Acetyl-Beta-D-Glucosaminyldiphosphoundecaprenol Beta-1,4-N-Acetylmannosaminyltransferase, EC 2.4.1.187
   UDP-N-acetyl-D-mannosamine + Undecaprenyl diphospho N-acetyl-glucosamine <=> N-Acetyl-beta-D-mannosaminyl-1,4-N-acetyl-D- glucosaminyldiphosphoundecaprenol + UDP  (cytosol)
Subsystem: poly(ribitol phosphate) wall teichoic acid biosynthesis I (B. subtilis)

1. Anthranilate Hydroxylase, EC 1.14.12.1
   O2 + 3 H+ + Anthranilate + NADH-P-OR-NOP <=> CO2 + NH3 + Catechol + NAD(P)+  (cytosol)
Subsystem: indole-3-acetate degradation

1. RXN-9458.ce
   2 Fe2+ [extracellular] <=> 2 Fe2+ [cytosol]
Subsystem: iron reduction and absorption

1. rxn41427_c, EC 2.8.1.m
   3 H+ + H2S + L-Aspartate4-semialdehyde + 2 Reduced-ferredoxins <=> H2O + Homocysteine + 2 Oxidized-ferredoxins  (cytosol)
Subsystem: L-methionine biosynthesis IV (archaea)

1. Fad-Dependent Malate Dehydrogenase, EC 1.1.5.4
   L-Malate + (4-hydroxyphenyl)oxidanyl => Oxaloacetate + H+ + Quinol  (cytosol)
Subsystem: TCA cycle VII (acetate-producers)

1. RXN-11126
   2 N5-formyl-N5-hydroxy-L-ornithine + L-2,4-Diaminobutyrate + L-Glutamate + L-Lysine + L-Arginine + 2 L-Serine + L-Tyrosine + 2 L-Threonine <=> ferribactin + 12 H2O  (cytosol)
2. rxn42091_c
   11 ATP + L-Glutamate + L-Lysine + L-Arginine + 2 L-Serine + L-Tyrosine + 2 L-Threonine + L-2,4-Diaminobutyrate + 2 N5-formyl-N5-hydroxy-L-ornithine <=> H2O + 11 PPi + 11 AMP + 22 H+ + ferribactin  (cytosol)
Subsystem: pyoverdine I biosynthesis

1. NITROGENASE-RXN, EC 1.18.6.1
   16 H2O + 16 ATP + N2 + 8 Reduced-ferredoxins <=> 16 ADP + 16 Phosphate + 2 NH3 + 6 H+ + H2 + 8 Oxidized-ferredoxins  (cytosol)
Subsystem: nitrogen fixation I (ferredoxin)